One subsystem of L_lactis_310 (DriesClose/Validation-PaRMMoSaHN), a genome-scale metabolic model of an organism or community that the file does not name: 6 reactions and 3 genes.

- NADP + D-glucose-6-phosphate ⇌ H+ + NADPH + 6-phospho-D-glucono-1-5-lactone in the cytosol. D-glucose-6-phosphate:NADP+ 1-oxidoreductase (EC 1.1.1.49), encoded by MAHDIM_12595.
- H2O + 6-phospho-D-glucono-1-5-lactone → H+ + 6-Phospho-D-gluconate in the cytosol. 6-Phospho-D-glucono-1,5-lactone lactonohydrolase (EC 3.1.1.31), encoded by MAHDIM_12245.
- NADP + 6-Phospho-D-gluconate → CO2 + NADPH + D-Ribulose5-phosphate in the cytosol. 6-Phospho-D-gluconate:NADP+ 2-oxidoreductase (decarboxylating) (EC 1.1.1.44), encoded by MAHDIM_03605.
- NAD + 6-Phospho-D-gluconate → CO2 + NADH + D-Ribulose5-phosphate in the cytosol. rxn11040 (EC 1.1.1.44), encoded by MAHDIM_03605.
- NADP + beta-D-Glucose 6-phosphate ⇌ H+ + NADPH + 6-phospho-D-glucono-1-5-lactone in the cytosol. beta-D-Glucose-6-phosphate:NADP+ 1-oxoreductase (EC 1.1.1.49), encoded by MAHDIM_12595.
- NADP + 6-O-phosphonato-alpha-D-glucopyranose ⇌ H+ + NADPH + 6-phospho-D-glucono-1-5-lactone in the cytosol. D-glucose-6-phosphate:NADP+ 1-oxidoreductase (EC 1.1.1.49), encoded by MAHDIM_12595.

Genes: MAHDIM_12595, MAHDIM_03605, MAHDIM_12245

Subsystem: pentose phosphate pathway (oxidative branch) I